Chalmers_halov2 (helloftroy/PhD-Programs): UTP and CTP dephosphorylation I
Organism: an organism or community that the file does not name
4 reactions and 2 genes.
The model file names no subsystems; reactions are grouped by the subsystem or pathway that their identifiers have in BiGG, VMH, KEGG or MetaCyc, so a group may be only a fragment of its pathway.

- H2O + UMP -> Phosphate + Uridine in the cytosol. 5'-nucleotidase (UMP), encoded by TD01GL002927.
- H2O + UMP -> Phosphate + Uridine in the periplasm. 5'-nucleotidase (UMP), encoded by TD01GL000254.
- CMP + H2O -> Phosphate + Cytidine in the cytosol. 5'-nucleotidase (CMP), encoded by TD01GL002927.
- CMP + H2O -> Phosphate + Cytidine in the periplasm. 5'-nucleotidase (CMP), encoded by TD01GL000254.

Genes: TD01GL002927, TD01GL000254